Path2Models BMID000000142421: Carbon fixation pathways in prokaryotes
Organism: Enterobacter aerogenes EA1509E
30 reactions and 76 genes.
The model assigns no subsystems; reactions are grouped by the KEGG pathway of their KEGG reaction, so a group may be only a fragment of its pathway. Arrows are two-way because the pipeline did not curate directions.

reaction | equation | compartment | EC | gene rule | PMID
Succinate:CoA ligase (ADP-forming) | ADP + phosphate + succinyl-CoA(5-) <=> CoA + succinate(2-) + ATP | intracellular | 6.2.1.4, 6.2.1.5 | ST548_p5924 or ST548_p5925 | -
Succinate:(acceptor) oxidoreductase | H(+) + succinate(2-) + FAD <=> H(+) + FADH2 + fumarate(2-) | intracellular | 1.3.5.1, 1.3.99.1 | ST548_p4864 or ST548_p4865 or ST548_p4866 or ST548_p4867 or ST548_p5918 or ST548_p5919 or ST548_p5920 or ST548_p5921 or ST548_p6811 | -
(S)-malate hydro-lyase (fumarate-forming) | H2O + fumarate(2-) <=> (S)-malate | intracellular | 4.2.1.2 | ST548_p6775 or ST548_p6776 or ST548_p6807 | -
(S)-malate:NAD+ oxidoreductase | H(+) + NADH(2-) + oxaloacetate <=> NAD(+) + (S)-malate | intracellular | 1.1.1.299, 1.1.1.37, 1.1.1.38 | ST548_p3979 | -
succinyl-CoA:malate CoA-transferase | succinyl-CoA(5-) + (S)-malate <=> (S)-malyl-CoA + succinate(2-) | intracellular | 2.8.3.- | ST548_p5924 or ST548_p5925 | -
(S)-3-Hydroxybutanoyl-CoA:NAD+ oxidoreductase | H(+) + NADH(2-) + acetoacetyl-CoA(4-) <=> (S)-3-hydroxybutanoyl-CoA(4-) + NAD(+) | intracellular | 1.1.1.157, 1.1.1.211, 1.1.1.35 | ST548_p4668 or ST548_p8172 or ST548_p6672 or ST548_p7274 or ST548_p7826 | -
(S)-3-Hydroxybutanoyl-CoA hydro-lyase | H2O + crotonoyl-CoA(4-) <=> (S)-3-hydroxybutanoyl-CoA(4-) | intracellular | 4.2.1.-, 4.2.1.116, 4.2.1.17, 4.2.1.55 | ST548_p4668 or ST548_p7276 or ST548_p8172 | -
5-methyltetrahydrofolate:NAD+ oxidoreductase | H(+) + NADH(2-) + (6R)-5,10-methylenetetrahydrofolate <=> 5-methyltetrahydrofolate(2-) + NAD(+) | intracellular | 1.5.1.20 | ST548_p4574 | -
isocitrate hydro-lyase (cis-aconitate-forming) | H2O + cis-aconitate(3-) <=> isocitrate(3-) | intracellular | 4.2.1.3 | ST548_p5250 or ST548_p5357 or ST548_p7389 | -
Isocitrate:NADP+ oxidoreductase (decarboxylating) | CO(2) + 2-oxoglutarate + NADPH <=> NADP(+) + isocitrate(3-) | intracellular | 1.1.1.42 | ST548_p6462 | -
3-hydroxypropionate:NADP+ oxidoreductase | H(+) + 3-oxopropanoate + NADPH <=> NADP(+) + 3-hydroxypropanoate | intracellular | 1.1.1.-, 1.1.1.298 | ST548_p6858 or ST548_p6354 | -
3-oxopropanoate:NADP+ oxidoreductase (CoA-malonylating) | H(+) + malonyl-CoA(5-) + NADPH <=> CoA + 3-oxopropanoate + NADP(+) | intracellular | 1.2.1.-, 1.2.1.18, 1.2.1.75 | ST548_p4981 | -
5,10-methylenetetrahydrofolate:NADP+ oxidoreductase | (6R)-5,10-methylenetetrahydrofolate + NADP(+) <=> (6R)-5,10-methenyltetrahydrofolate + NADPH | intracellular | 1.5.1.5 | ST548_p5712 | -
5,10-Methenyltetrahydrofolate 5-hydrolase (decyclizing) | H2O + (6R)-5,10-methenyltetrahydrofolate <=> H(+) + 10-formyltetrahydrofolate(2-) | intracellular | 3.5.4.9, 6.3.4.3 | ST548_p5712 | -
Formate:tetrahydrofolate ligase (ADP-forming) | ATP + formate + (6S)-5,6,7,8-tetrahydrofolate <=> 10-formyltetrahydrofolate(2-) + ADP + phosphate | intracellular | 3.5.4.9, 6.3.4.3 | ST548_p3005 or ST548_p4707 or ST548_p7615 | -
formate:NADP+ oxidoreductase | formate + NADP(+) <=> CO(2) + NADPH | intracellular | 1.2.1.2, 1.2.1.43 | ST548_p4533 or ST548_p4534 or ST548_p4535 or ST548_p4536 or ST548_p4799 or ST548_p4800 or ST548_p6653 or ST548_p7149 or ST548_p7150 or ST548_p7151 | -
phosphate:oxaloacetate carboxy-lyase (adding phosphate;phosphoenolpyruvate-forming) | H(+) + oxaloacetate + phosphate <=> CO(2) + H2O + phosphoenolpyruvate | intracellular | 4.1.1.31 | ST548_p4581 or ST548_p4107 | -
carbon-monoxide,water:ferredoxin oxidoreductase | CO(2) + reduced ferredoxin <=> oxidized ferredoxin + H2O + carbon monoxide(1+) | intracellular | 1.2.7.4 | ST548_p6689 | -
pyruvate:ferredoxin 2-oxidoreductase (CoA-acetylating) | H(+) + CO(2) + reduced ferredoxin + acetyl-CoA(4-) <=> CoA + oxidized ferredoxin + pyruvate | intracellular | 1.2.7.-, 1.2.7.1 | ST548_p5082 or ST548_p5350 or ST548_p5351 or ST548_p5352 or ST548_p6035 or ST548_p6120 or ST548_p7534 or ST548_p7296 | -
2-oxoglutarate:ferredoxin oxidoreductase (decarboxylating) | 2 H(+) + CO(2) + 2 reduced ferredoxin + succinyl-CoA(5-) <=> CoA + 2 oxidized ferredoxin + 2-oxoglutarate | intracellular | 1.2.7.3 | ST548_p5352 or ST548_p5922 or ST548_p5923 | -
ATP:pyruvate,water phosphotransferase | H2O + pyruvate + ATP <=> 2 H(+) + AMP + phosphoenolpyruvate + phosphate | intracellular | 2.7.9.2 | ST548_p6580 or ST548_p6600 or ST548_p7621 | -
Pyruvate:carbon-dioxide ligase (ADP-forming) | pyruvate + ATP + bicarbonate <=> H(+) + oxaloacetate + ADP + phosphate | intracellular | 6.4.1.1 | ST548_p5255 or ST548_p5256 or ST548_p5257 | -
acetyl-CoA:oxaloacetate C-acetyltransferase [(pro-S)-carboxymethyl-forming, ADP-phosphorylating] | CoA + citrate + ATP <=> acetyl-CoA(4-) + oxaloacetate + ADP + phosphate | intracellular | 2.3.3.8, 4.1.3.6 | ST548_p5917 or ST548_p5260 or ST548_p5261 or ST548_p5262 | -
Acetate:CoA ligase (AMP-forming) | diphosphate(3-) + AMP + acetyl-CoA(4-) <=> CoA + acetate + ATP | intracellular | 6.2.1.1 | ST548_p4794 | -
ATP:acetate phosphotransferase | acetyl phosphate(2-) + ADP <=> acetate + ATP | intracellular | 2.7.2.1, 2.7.2.15 | ST548_p8133 | -
Acetyl-CoA:acetyl-CoA C-acetyltransferase | CoA + acetoacetyl-CoA(4-) <=> 2 acetyl-CoA(4-) | intracellular | 2.3.1.16, 2.3.1.9 | ST548_p3520 or ST548_p6673 | -
acetyl-CoA:phosphate acetyltransferase | CoA + acetyl phosphate(2-) <=> acetyl-CoA(4-) + phosphate | intracellular | 2.3.1.8 | ST548_p5079 or ST548_p8134 | -
Acetyl-CoA:carbon-dioxide ligase (ADP-forming) | H(+) + malonyl-CoA(5-) + ADP + phosphate <=> acetyl-CoA(4-) + ATP + bicarbonate | intracellular | 6.4.1.2 | ST548_p4000 or ST548_p4001 or ST548_p5423 or ST548_p8155 | -
citrate hydro-lyase (cis-aconitate-forming) | H2O + cis-aconitate(3-) <=> citrate | intracellular | 4.2.1.3, 4.2.1.4 | ST548_p5250 or ST548_p5357 or ST548_p7389 | -
3-Hydroxypropionyl-CoA hydro-lyase | H2O + acryloyl-CoA(4-) <=> 3-hydroxypropanoyl-CoA(4-) | intracellular | 4.2.1.116, 4.2.1.17 | ST548_p4668 or ST548_p7276 or ST548_p8172 | -